Gut microbiome atlas model msp_0075: Nitrogen metabolism
Organism: Lachnospiraceae bacterium GAM79 / [Clostridium] sp. CAG:91 & sp. 2789STDY5834873 (metagenomic species pangenome msp_0075)
6 reactions.
The model file names no subsystems; reactions are grouped by the subsystem or pathway that their identifiers have in BiGG, VMH, KEGG or MetaCyc, so a group may be only a fragment of its pathway.

1. Carbonic acid hydro-lyase, EC 4.2.1.1
   H+ + H2CO3 ⇌ H2O + CO2  (cytosol)

2. Ammonia:(acceptor) oxidoreductase, EC 1.7.1.10, 1.7.99.1
   NADH + 2 H+ + Hydroxylamine → H2O + NAD + NH3  (cytosol)

3. ATP:carbamate phosphotransferase, EC 2.7.2.2
   ADP + Carbamoylphosphate → ATP + H+ + Carbamate  (cytosol)

4. reduced ferredoxin:dinitrogen oxidoreductase (ATP-hydrolysing), EC 1.18.6.1
   16 H2O + 16 ATP + N2 + 8 Reducedferredoxin ⇌ 16 ADP + 16 Phosphate + 2 NH3 + 6 H+ + 8 Oxidizedferredoxin + H2  (cytosol)

5. ethylnitronate:oxygen 2-oxidoreductase (nitrite-forming), EC 1.13.12.16
   O2 + FMNH2 + Ethylnitronate → H2O + FMN + Acetaldehyde + Nitrite  (cytosol)

6. Ferrocytochrome-c:oxygen oxidoreductase, EC 1.7.2.1
   2 H+ + Nitrite + Cytochrome c2+ → H2O + Cytochrome c3+ + NO  (cytosol)